One subsystem of protein (wtscott31/megasphaera-mjr8396c-gem), a genome-scale metabolic model of an organism or community that the file does not name: 39 reactions and 9 genes.

- NAD + Ethanol <=> H+ + NADH + Acetaldehyde in the cytosol. Ethanol:NAD+ oxidoreductase (EC 1.1.1.1), encoded by WP_003808254.1 or WP_038444075.1.
- NAD + Glycerol <=> H+ + NADH + D-Glyceraldehyde in the cytosol. Glycerol:NAD+ oxidoreductase (EC 1.1.1.1), encoded by WP_003808254.1 or WP_034984259.1 or WP_038444075.1 or WP_038445184.1 or WP_038445431.1.
- NAD + Retinol <=> H+ + NADH + Retinal in the cytosol. Retinol:NAD+ oxidoreductase (EC 1.1.1.1), encoded by WP_003808254.1 or WP_038444075.1.
- NADH + Mevaldate => NAD + Mevalonic acid in the cytosol. (R)-Mevalonate:NAD+ oxidoreductase (EC 1.1.1.1), encoded by WP_003808254.1 or WP_038444075.1.
- H+ + NADH + Propanal <=> NAD + Optal in the cytosol. Propane-1,3-diol:NAD+ 1-oxidoreductase (EC 1.1.1.1), encoded by WP_003808254.1 or WP_038444075.1.
- NAD + 2-phenylethanol <=> H+ + NADH + alpha-Tolualdehyde in the cytosol. Phenylethylalcohol:NAD+ oxidoreductase (EC 1.1.1.1), encoded by WP_003808254.1 or WP_038444075.1.
- NAD + Tyrosol <=> H+ + NADH + 4-Hydroxyphenylacetaldehyde in the cytosol. 4-Hydroxyphenylethanol:NAD+ oxidoreductase (EC 1.1.1.1), encoded by WP_003808254.1 or WP_038444075.1.
- NAD + 5beta-Cholestane-3alpha,7alpha,26-triol <=> H+ + NADH + 3alpha,7alpha-Dihydroxy-5beta-cholestan-26-al in the cytosol. rxn03282 (EC 1.1.1.1), encoded by WP_003808254.1 or WP_038444075.1.
- NAD + 3,4-Dihydroxyphenylethyleneglycol <=> H+ + NADH + 3,4-Dihydroxymandelaldehyde in the cytosol. 3,4-Dihydroxyphenylethyleneglycol:NAD+ oxidoreductase (EC 1.1.1.1), encoded by WP_003808254.1 or WP_038444075.1.
- NAD + Isoamyl alcohol <=> H+ + NADH + 3-Methylbutanal in the cytosol. 3-Methylbutanol:NAD(P) oxidoreductase (EC 1.1.1.1), encoded by WP_003808254.1 or WP_038444075.1.
- NAD + 1-Naphthalenemethanol <=> H+ + NADH + 1-Naphthaldehyde in the cytosol. 1-hydroxymethylnaphthalene:NAD+ oxidoreductase (EC 1.1.1.1), encoded by WP_003808254.1 or WP_038444075.1.
- NAD + (2-Naphthyl)methanol <=> H+ + NADH + 2-Naphthaldehyde in the cytosol. (2-naphthyl)methanol:NAD+ oxidoreductase (EC 1.1.1.1), encoded by WP_003808254.1 or WP_038444075.1.
- H+ + NADH + Chloral hydrate => H2O + NAD + Trichloroethanol in the cytosol. Trichloroethanol:NAD+ oxidoreductase (EC 1.1.1.1), encoded by WP_003808254.1 or WP_038444075.1.
- H+ + NADH + Aldophosphamide <=> NAD + Alcophosphamide in the cytosol. alcophosphamide:NAD+ oxidoreductase (EC 1.1.1.1), encoded by WP_003808254.1 or WP_038444075.1.
- NAD + 2-Phenyl-1,3-propanediol monocarbamate <=> H+ + NADH + 3-Carbamoyl-2-phenylpropionaldehyde in the cytosol. 2-phenyl-1,3-propanediol monocarbamate:NAD+ oxidoreductase (EC 1.1.1.1), encoded by WP_003808254.1 or WP_038444075.1.
- NAD + 4-Hydroxy-5-phenyltetrahydro-1,3-oxazin-2-one <=> H+ + NADH + 5-Phenyl-1,3-oxazinane-2,4-dione in the cytosol. 4-hydroxy-5-phenyltetrahydro-1,3-oxazin-2-one:NAD+ oxidoreductase (EC 1.1.1.1), encoded by WP_003808254.1 or WP_038444075.1.
- CO2 + 2-methylpropanal => H+ + 3-Methyl-2-oxobutanoate in the cytosol. 3-Methyl-2-oxobutanoate decarboxylase (EC 4.1.1.72), no gene assigned.
- H+ + NADH + 2-methylpropanal => NAD + Isobutyl alcohol in the cytosol. aldehyde dehydrogenase (isobutyl alcohol, NAD) (EC 1.1.1.1), encoded by WP_003808254.1 or WP_038444075.1.
- NAD + trans-3-Chloro-2-propene-1-ol <=> H+ + NADH + 3-Chloroallyl aldehyde in the cytosol. trans-3-Chloro-2-propene-1-ol:NAD+ oxidoreductase (EC 1.1.1.1), encoded by WP_003808254.1 or WP_038444075.1.
- NAD + cis-3-Chloro-2-propene-1-ol <=> H+ + NADH + cis-3-Chloroallyl aldehyde in the cytosol. cis-3-Chloro-2-propene-1-ol:NAD+ oxidoreductase (EC 1.1.1.1), encoded by WP_003808254.1 or WP_038444075.1.
- NADP + (2R)-2,3-dihydroxy-3-methylbutanoate <=> H+ + NADPH + (2S)-2-hydroxy-2-methyl-3-oxobutanoate in the cytosol. (R)-2,3-Dihydroxy-3-methylbutanoate:NADP+ oxidoreductase (isomerizing) (EC 1.1.1.86), encoded by WP_003807354.1 or WP_003807355.1.
- TPP + (2S)-2-hydroxy-2-methyl-3-oxobutanoate <=> Pyruvate + 2-Hydroxyethyl-ThPP in the cytosol. (S)-2-Acetolactate pyruvate-lyase (carboxylating) (EC 2.2.1.6), encoded by WP_148304126.1.
- H+ + 2 Pyruvate => CO2 + ALCTT in the cytosol. pyruvate:pyruvate acetaldehydetransferase (decarboxylating) (EC 2.2.1.6), encoded by WP_148304126.1.
- ALCTT + TPP <=> Pyruvate + 2-Hydroxyethyl-ThPP in the cytosol. 2-Acetolactate pyruvate-lyase (carboxylating) (EC 2.2.1.6), encoded by WP_148304126.1.
- H+ + Pyruvate + TPP => CO2 + 2-Hydroxyethyl-ThPP in the cytosol. pyruvate:thiamin diphosphate acetaldehydetransferase (decarboxylating) (EC 2.2.1.6), encoded by WP_148304126.1.
- 2-Hydroxyethyl-ThPP + 2-Oxobutyrate <=> TPP + 2-Aceto-2-hydroxybutanoate in the cytosol. (S)-2-Aceto-2-hydroxybutanoate pyruvate-lyase (carboxylating) (EC 2.2.1.6), encoded by WP_148304126.1.
- 2-Aceto-2-hydroxybutanoate <=> (R)-3-Hydroxy-3-methyl-2-oxopentanoate in the cytosol. (S)-2-Aceto-2-hydroxybutanoate:NADP+ oxidoreductase (isomerizing) (EC 1.1.1.86), encoded by WP_003807354.1 or WP_003807355.1.
- NADP + 2,3-Dihydroxy-3-methylvalerate <=> H+ + NADPH + (R)-3-Hydroxy-3-methyl-2-oxopentanoate in the cytosol. (R)-2,3-Dihydroxy-3-methylpentanoate:NADP+ oxidoreductase (isomerizing) (EC 1.1.1.86), encoded by WP_003807354.1 or WP_003807355.1.
- H+ + NADPH + 2-Aceto-2-hydroxybutanoate <=> NADP + 2,3-Dihydroxy-3-methylvalerate in the cytosol. ketol-acid reductoisomerase (2-Acetolactate) (EC 1.1.1.86), encoded by WP_003807354.1 or WP_003807355.1.
- 2,3-Dihydroxy-3-methylvalerate => H2O + 3MOP in the cytosol. (R)-2,3-Dihydroxy-3-methylpentanoate hydro-lyase (EC 4.2.1.9), encoded by WP_003808620.1.
- H+ + 3MOP => CO2 + 2-Methylbutanal in the cytosol. (3S)-3-Methyl-2-oxopentanoate carboxy-lyase (EC 4.1.1.72), no gene assigned.
- 2,3-Dihydroxy-3-methylvalerate => H2O + (R)-2-Oxo-3-methylpentanoate in the cytosol. dihydroxy-acid dehydratase (2,3-dihydroxy-3-methylpentanoate) (EC 4.2.1.9), encoded by WP_003808620.1.
- H+ + Pyruvate + 2-Oxobutyrate => CO2 + 2-Aceto-2-hydroxybutanoate in the cytosol. pyruvate:2-oxobutanoate acetaldehydetransferase (decarboxylating) (EC 2.2.1.6), encoded by WP_148304126.1.
- H+ + 2 Pyruvate => CO2 + (2S)-2-hydroxy-2-methyl-3-oxobutanoate in the cytosol. pyruvate:pyruvate acetaldehydetransferase (decarboxylating) (EC 2.2.1.6), encoded by WP_148304126.1.
- (2S)-2-hydroxy-2-methyl-3-oxobutanoate <=> 2-Oxo-3-hydroxyisovalerate in the cytosol. (S)-2-Acetolactate methylmutase (EC 1.1.1.86), encoded by WP_003807354.1 or WP_003807355.1.
- NADP + 2,3-Dihydroxy-isovalerate <=> H+ + NADPH + 2-Oxo-3-hydroxyisovalerate in the cytosol. (R)-2,3-Dihydroxy-3-methylbutanoate:NADP+ oxidoreductase (isomerizing) (EC 1.1.1.86), encoded by WP_003807354.1 or WP_003807355.1.
- H+ + ALCTT + NADPH => NADP + 2,3-Dihydroxy-isovalerate in the cytosol. 2,3-Dihydroxy-3-methylbutanoate:NADP+ oxidoreductase (isomerizing) (EC 1.1.1.86), encoded by WP_003807354.1 or WP_003807355.1.
- 2,3-Dihydroxy-isovalerate => H2O + 3-Methyl-2-oxobutanoate in the cytosol. 2,3-Dihydroxy-3-methylbutanoate hydro-lyase (EC 4.2.1.9), encoded by WP_003808620.1.
- (2R)-2,3-dihydroxy-3-methylbutanoate => H2O + 3-Methyl-2-oxobutanoate in the cytosol. (R)-2,3-Dihydroxy-3-methylbutanoate hydro-lyase (EC 4.2.1.9), encoded by WP_003808620.1.

Genes: WP_148304126.1, WP_003808254.1, WP_038444075.1, WP_034984259.1, WP_038445184.1, WP_038445431.1, WP_003808620.1, WP_003807354.1, WP_003807355.1

Subsystem: pyruvate fermentation to isobutanol (engineered)